A KEGG organism pathway
Organism: Streptococcus pneumoniae CGSP14 (serotype 14) (Prokaryotes > Bacteria > Bacilli > Streptococcus)
Derived from the reference map by orthology, which does not show that the pathway is active here.

## Reactions
L-Selenocysteine => L-Alanine + Hydrogen selenide. L-Selenocysteine + Reduced acceptor <=> Hydrogen selenide + L-Alanine + Acceptor (R03599, EC 4.4.1.16). Catalysed by cysteine desulfurase / selenocysteine lyase: SPCG_0814.
L-Selenocysteine => L-Selenocystathionine. O-Phosphorylhomoserine + L-Selenocysteine <=> L-Selenocystathionine + Orthophosphate (R04944, EC 2.5.1.48). Catalysed by cystathionine gamma-synthase: metB (SPCG_1510).
L-Selenocystathionine => Selenohomocysteine. L-Selenocystathionine + H2O <=> Selenohomocysteine + Ammonia + Pyruvate (R04941, EC 4.4.1.13). Catalysed by cysteine-S-conjugate beta-lyase: patB (SPCG_1509).
Selenohomocysteine => L-Selenomethionine. Selenohomocysteine + 5-Methyltetrahydropteroyltri-L-glutamate <=> L-Selenomethionine + Tetrahydropteroyltri-L-glutamate (R09365, EC 2.1.1.14). Catalysed by 5-methyltetrahydropteroyltriglutamate--homocysteine methyltransferase: metE (SPCG_0551).
L-Selenomethionine => Selenomethionyl-tRNA(Met). ATP + L-Selenomethionine + tRNA(Met) <=> AMP + Diphosphate + Selenomethionyl-tRNA(Met) (R04773, EC 6.1.1.10). Catalysed by methionyl-tRNA synthetase: metG (SPCG_0737), SPCG_1227.
L-Selenocysteine => L-Selenocystathionine. O-Succinyl-L-homoserine + L-Selenocysteine <=> L-Selenocystathionine + Succinate (R04946, EC 2.5.1.48). Catalysed by cystathionine gamma-synthase: metB.
Selenite => Hydrogen selenide. Hydrogen selenide + 3 NADP+ + 3 H2O <=> Selenite + 3 NADPH + 5 H+ (R03596, EC 1.8.1.9). Catalysed by thioredoxin reductase (NADPH): trxB (SPCG_1445).
Methylselenic acid => Methaneselenol. 2 NADPH + 2 H+ + Methylselenic acid <=> 2 NADP+ + 2 H2O + Methaneselenol (R09372, EC 1.8.1.9). Catalysed by thioredoxin reductase (NADPH): trxB.

The pathway described above: Selenocompound metabolism - Streptococcus pneumoniae CGSP14 (serotype 14)
KEGG pathway spw00450
Class: Metabolism > Metabolism of other amino acids
